One subsystem of AGORA2 Lactobacillus iners UPII 143 D, a genome-scale metabolic model of Lactobacillus iners UPII 143 D, version 2.01: 9 reactions and 16 genes.
Reactions are grouped by the subsystem they have in other AGORA2 strains.

1. acetaldehyde dehydrogenase (acetylating), EC 1.2.1.10
   Acetaldehyde + CoA + NAD+ ⇌ Acetyl-CoA + H+ + NADH  (cytoplasm)
   Genes: HMPREF0522_RS03200

2. phosphotransacetylase, EC 2.3.1.8
   Acetyl-CoA + phosphate ⇌ Acetyl phosphate + CoA  (cytoplasm)
   Genes: HMPREF0522_RS03140 or WP_006736807.1

3. acetate kinase, EC 2.7.2.1
   Acetate + ATP ⇌ Acetyl phosphate + ADP  (cytoplasm)
   Genes: WP_035512651.1 or HMPREF0522_RS02980 or WP_035516684.1 or HMPREF0522_RS03195

4. (R)-Acetoin racemase
   (R)-Acetoin ⇌ (S)-Acetoin  (cytoplasm)
   Genes: WP_006734612.1 or HMPREF0522_RS02055

5. alcohol dehydrogenase (glycerol), EC 1.1.1.1
   D-Glyceraldehyde + H+ + NADH ⇌ Glycerol + NAD+  (cytoplasm)
   Genes: HMPREF0522_RS03200

6. Dihydroxyacetone phosphotransferase, EC 2.7.1.121
   glycerone + Phosphoenolpyruvate → Dihydroxyacetone phosphate + Pyruvate  (cytoplasm)
   Genes: HMPREF0522_RS01550 or HMPREF0522_RS01550 or HMPREF0522_RS01545 or HMPREF0522_RS01540

7. L-Lactate dehydrogenase, irreversible
   2 Ferricytochrome c + L-lactate → 2 Ferrocytochrome C + 2 H+ + Pyruvate  (cytoplasm)
   Genes: HMPREF0522_RS05790 or G6Z82_RS05425 [WP_006734217.1] or WP_006731184.1 or HMPREF0522_RS00720

8. L-Lactate dehydrogenase (ubiquinone), EC 1.1.2.3
   L-lactate + Ubiquinone-8 → Pyruvate + Ubiquinol-8  (cytoplasm)
   Genes: HMPREF0522_RS05790 or WP_006731184.1 or G6Z82_RS05425 [WP_006734217.1] or HMPREF0522_RS00720

9. L-Lactate dehydrogenase (menaquinone), EC 1.1.2.3
   L-lactate + Menaquinone 8 → Menaquinol 8 + Pyruvate  (cytoplasm)
   Genes: WP_006731184.1 or G6Z82_RS05425 [WP_006734217.1] or HMPREF0522_RS05790 or HMPREF0522_RS00720

Genes: HMPREF0522_RS03200, WP_035512651.1, HMPREF0522_RS02980, WP_035516684.1, HMPREF0522_RS03195, WP_006734612.1, HMPREF0522_RS02055, HMPREF0522_RS01550, HMPREF0522_RS01545, HMPREF0522_RS01540, HMPREF0522_RS05790, G6Z82_RS05425, WP_006731184.1, HMPREF0522_RS00720, HMPREF0522_RS03140, WP_006736807.1

Subsystem: Pyruvate metabolism